Vitamin B2 metabolism in Staphylococcus aureus subsp aureus 21269
Subsystem of AGORA2 Staphylococcus aureus subsp aureus 21269, a genome-scale metabolic model of Staphylococcus aureus subsp aureus 21269, version 2.01. It holds 14 reactions and 13 genes.

1. 3,4-Dihydroxy-2-butanone-4-phosphate synthase, EC 4.1.99.12
   D-ribulose 5-phosphate(2-) => 3,4-dihydroxy-2-butanone 4-phosphate + Formate + H+  (cytosol)
   Genes: 904749.3.1016_6.peg

2. riboflavin synthase, EC 2.5.1.9
   4-(1-D-Ribitylamino)-5-aminouracil + 3,4-dihydroxy-2-butanone 4-phosphate => 6,7-Dimethyl-8-(1-D-ribityl)lumazine + 2 H2O + phosphate  (cytosol)
   Genes: 904749.3.1015_8.peg

3. riboflavin synthase, EC 2.5.1.9
   2 6,7-Dimethyl-8-(1-D-ribityl)lumazine => 4-(1-D-Ribitylamino)-5-aminouracil + Riboflavin  (cytosol)
   Genes: 904749.3.1017_13.peg

4. Riboflavin Kinase, EC 2.7.1.26
   ATP + Riboflavin => ADP + FMN + H+  (cytosol)
   Genes: 904749.3.500_17_19.peg

5. FMN Adenylyltransferase, EC 2.7.7.2
   ATP + FMN + H+ => FAD + Diphosphate  (cytosol)
   Genes: 904749.3.500_17_19.peg

6. FMN reductase, EC 1.5.1.29
   FMN + H+ + NADH => Reduced FMN + NAD+  (cytosol)
   Genes: SA21269_RS13865

7. diaminohydroxyphosphoribosylaminopryrimidine deaminase (25drapp), EC 3.5.4.26
   2,5-Diamino-6-(ribosylamino)-4-(3H)-pyrimidinone 5-phosphate + H2O + H+ => 5-Amino-6-(5-phosphoribosylamino)uracil + Ammonium  (cytosol)
   Genes: 904749.3.1018_2_5.peg

8. 5-amino-6-(5-phosphoribosylamino)uracil reductase, EC 1.1.1.193
   5-Amino-6-(5-phosphoribosylamino)uracil + H+ + NADPH => 5-Amino-6-(5-phosphoribitylamino)uracil + NADP+  (cytosol)
   Genes: 904749.3.1018_2_5.peg

9. pyrimidine phosphatase, EC 3.1.3.-
   5-Amino-6-(5-phosphoribitylamino)uracil + H2O => 4-(1-D-Ribitylamino)-5-aminouracil + phosphate  (cytosol)
   Genes: 904749.3.418.peg

10. Ferroxidase, EC 1.16.3.1
   4 Fe2+ + 4 H+ + O2 => 4 Fe3+ + 2 H2O  (cytosol)
   Genes: SA21269_RS17875

11. GTP cyclohydrolase II, EC 3.5.4.25
   GTP + 3 H2O => 2,5-Diamino-6-hydroxy-4-(5-phosphoribosylamino)-pyrimidine + Formate + 2 H+ + Diphosphate  (cytosol)
   Genes: 904749.3.1016_6.peg

12. diaminohydroxyphosphoribosylaminopyrimidine deaminase, EC 3.5.4.26
   2,5-Diamino-6-hydroxy-4-(5-phosphoribosylamino)-pyrimidine + H2O + H+ => 5-Amino-6-(5-phosphoribosylamino)uracil + Ammonium  (cytosol)
   Genes: SA21269_RS09220 and SA21269_RS09220

13. GTP diphosphokinase, EC 2.7.6.5
   ATP + GTP => AMP + Guanosine 3-diphosphate 5-triphosphate + H+  (cytosol)
   Genes: SA21269_RS04880 or (SA21269_RS14205 or SA21269_RS05900)

14. 5-Nucleotidase (dTMP), EC 3.1.3.35, 3.1.3.5, 3.1.3.89
   H2O + NMN => phosphate + N-Ribosylnicotinamide  (cytosol)
   Genes: SA21269_RS16180

Genes: 904749.3.1018_2_5.peg, 904749.3.1016_6.peg, SA21269_RS09220, SA21269_RS17875, 904749.3.500_17_19.peg, SA21269_RS13865, SA21269_RS04880, SA21269_RS14205, SA21269_RS05900, SA21269_RS16180, 904749.3.418.peg, 904749.3.1015_8.peg, 904749.3.1017_13.peg